AGORA2 Pseudomonas stutzeri DSM 10701: Propanoate metabolism
Organism: Pseudomonas stutzeri DSM 10701
8 reactions and 9 genes.
Reactions are grouped by the subsystem they have in other AGORA2 strains.

1. Acetoacetyl Coenzyme A:Acetate Coa-Transferase (AACOAT), EC 6.2.1.16
   Acetoacetate + ATP + Coenzyme A -> Acetoacetyl-CoA + AMP + Diphosphate  (cytoplasm)
   Genes: unknown gene and (PSJM300_RS05090 or PSJM300_RS05085)
   Rhea 16120; KEGG R01357; MetaNetX MNXR95136

2. Acetate Coenzyme A Ligase (ADP-Forming) (ACCOAL), EC 6.2.1.13
   ATP + Coenzyme A + Propionate -> ADP + hydrogenphosphate + Propanoyl-CoA  (cytoplasm)
   Genes: PSJM300_RS06710 and unknown gene
   MetaNetX MNXR95221

3. 2-Methylcitrate Synthase (MCITS), EC 2.3.3.5
   Water + Oxaloacetate + Propanoyl-CoA -> 2-methylcitrate(3-) + Coenzyme A + proton  (cytoplasm)
   Genes: PSJM300_RS11090
   Rhea 23783; KEGG R00931; MetaNetX MNXR101417

4. 2-methylcitrate dehydratase (MCITD), EC 4.2.1.79
   2-methylcitrate(3-) -> (Z)-but-2-ene-1,2,3-tricarboxylate + Water  (cytoplasm)
   Genes: PSJM300_RS11085
   MetaNetX MNXR33677

5. 2-Methylisocitrate Dehydratase (MICITDr), EC 4.2.1.99
   (Z)-but-2-ene-1,2,3-tricarboxylate + Water <-> (2S,3R)-3-hydroxybutane-1,2,3-tricarboxylate  (cytoplasm)
   Genes: PSJM300_RS11035
   MetaNetX MNXR3548

6. methylisocitrate lyase (MCITL2), EC 4.1.3.30
   (2S,3R)-3-hydroxybutane-1,2,3-tricarboxylate <-> Pyruvate + Succinate  (cytoplasm)
   Genes: PSJM300_RS11095
   MetaNetX MNXR3442

7. Phosphate acetyltransferase (PTA2), EC 2.3.1.8
   hydrogenphosphate + Propanoyl-CoA -> Coenzyme A + Propanoyl phosphate  (cytoplasm)
   Genes: PSJM300_RS15155
   MetaNetX MNXR4501

8. Propionate kinase (PPAKr), EC 2.7.2.1
   ADP + Propanoyl phosphate <-> ATP + Propionate  (cytoplasm)
   Genes: PSJM300_RS15150
   MetaNetX MNXR4375

Genes: PSJM300_RS05090, PSJM300_RS05085, PSJM300_RS06710, PSJM300_RS11085, PSJM300_RS11095, PSJM300_RS11090, PSJM300_RS11035, PSJM300_RS15150, PSJM300_RS15155